Alanine and aspartate metabolism in Staphylococcus aureus subsp aureus 06BA18369
Subsystem of AGORA2 Staphylococcus aureus subsp aureus 06BA18369, a genome-scale metabolic model of Staphylococcus aureus subsp aureus 06BA18369, version 2.01. It holds 8 reactions and 8 genes.

1. L-alanine dehydrogenase (ALAD_L), EC 1.4.1.1
   L-alanine + H2O + NAD+ -> H+ + NADH + Ammonium + Pyruvate  (cytosol)
   Genes: 1216363.3.1444.peg or 1216363.3.1707.peg

2. Alanine Racemase (ALAR), EC 5.1.1.1
   L-alanine <-> D-alanine  (cytosol)
   Genes: 1216363.3.2065.peg
   Rhea 20252; KEGG R00401; MetaNetX MNXR95693

3. D-alanine--D-alanine ligase (EC 6.3.2.4) (ALAALA)
   2 D-alanine + ATP -> ADP + D-Alanyl-D-alanine + H+ + phosphate  (cytosol)
   MetaNetX MNXR614

4. Argininosuccinate Lyase (ARGSL), EC 4.3.2.1
   N(omega)-(L-Arginino)succinate <-> L-arginine + Fumarate  (cytosol)
   Genes: 1216363.3.1902_25.peg or 1216363.3.946_26.peg
   Rhea 24023; KEGG R01086; MetaNetX MNXR95948

5. Argininosuccinate Synthase (ARGSS), EC 6.3.4.5
   L-aspartate + ATP + L-citrulline -> AMP + N(omega)-(L-Arginino)succinate + H+ + Diphosphate  (cytosol)
   Genes: 1216363.3.947_23.peg
   Rhea 10935; KEGG R01954; MetaNetX MNXR95949

6. Asparagine Synthase (Glutamine-Hydrolysing) (ASNS1), EC 6.3.5.4
   L-aspartate + ATP + L-glutamine + H2O -> AMP + L-asparagine + L-glutamate + H+ + Diphosphate  (cytosol)
   Rhea 12231; KEGG R00578; MetaNetX MNXR96059

7. L-Asparagine Amidohydrolase / Cyanoamino Acid Metabolism / Nitrogen Metabolism Ec:3.5.1.1 Ec:3.5.1.38 (r0127)
   L-asparagine + H2O -> L-aspartate + Ammonium  (cytosol)
   Genes: 1216363.3.1482_15.peg
   MetaNetX MNXR81754

8. Aspartate Transaminase (ASPTA), EC 2.6.1.1
   2-Oxoglutarate + L-aspartate <-> L-glutamate + Oxaloacetate  (cytosol)
   Genes: 1216363.3.1932.peg
   Rhea 21827; KEGG R00355; MetaNetX MNXR96079